m9-EX_glc_e:2.48-EX_glcn_e:2.48-EX_fru_e:0.44Context_Model (extrevaro/e-merlin): Biomass and maintenance functions
Organism: Pseudomonas putida KT2440
3 reactions and 1 gene.
The model file names no subsystems; reactions are grouped by the subsystem or pathway that their identifiers have in BiGG, VMH, KEGG or MetaCyc, so a group may be only a fragment of its pathway.

1. Biomass P putida KT2440  aa DNA RNA ATP murein FA ions soluble
   0.000223 10-Formyltetrahydrofolate [cytosol] + 0.000223 [2Fe-2S] iron-sulfur cluster [cytosol] + 0.000223 [4Fe-4S] iron-sulfur cluster [cytosol] + 0.000223 5-Methyltetrahydrofolate [cytosol] + 0.000279 Acetyl-CoA [cytosol] + 0.000223 Adenosylcobalamin [cytosol] + 0.598267 L-Alanine [cytosol] + 0.000223 S-Adenosyl-L-methionine [cytosol] + 0.354251 L-Arginine [cytosol] + 0.158931 L-Asparagine [cytosol] + 0.284685 L-Aspartate [cytosol] + 46.9189 ATP C10H12N5O13P3 [cytosol] + 0.000223 Bis-molybdopterin guanine dinucleotide [cytosol] + 0.000223 Biotinyl 5 AMP C20H27N7O9PS [cytosol] + 0.004226 Calcium [cytosol] + 0.000223 Chorismate [cytosol] + 0.004226 Chloride [cytosol] + 1.8e-05 Cardiolipin (tetratetradecanoyl, n-C14:0) [periplasm] + 0.000578 Cardiolipin (tetrahexadecanoyl, n-C16:0) [periplasm] + 0.002873 Cardiolipin (tetrahexadec-9-enoyl, n-C16:1) [periplasm] + 0.000192 Cardiolipin (tetraoctadecanoyl, n-C18:0) [periplasm] + 0.001309 Cardiolipin (tetraoctadec-11-enoyl, n-C18:1) [periplasm] + 0.000167 CoA [cytosol] + 0.002817 Co2+ [cytosol] + 0.00041 Cyclopropane phosphatidylethanolamine (dihexadec-9,10-cyclo-anoyl, n-C16:0 cyclo) [cytosol] + 0.000226 Cyclopropane phosphatidylglycerol (dihexadec-9,10-cyclo-anoyl, n-C16:0 cyclo) [cytosol] + 0.159783 CTP C9H12N3O14P3 [cytosol] + 0.002817 Copper [cytosol] + 0.055652 L-Cysteine [cytosol] + 0.010804 DATP C10H12N5O12P3 [cytosol] + 0.01721 DCTP C9H12N3O13P3 [cytosol] + 0.017423 DGTP C10H12N5O13P3 [cytosol] + 0.010854 DTTP C10H13N2O14P3 [cytosol] + 0.000223 FAD [cytosol] + 0.00634 Fe2+ [cytosol] + 0.00634 Iron (Fe3+) [cytosol] + 0.251507 L-Glutamine [cytosol] + 0.301809 L-Glutamate [cytosol] + 0.431309 Glycine [cytosol] + 0.000223 Reduced glutathione [cytosol] + 0.210704 GTP C10H12N5O14P3 [cytosol] + 41.3974 H2O [cytosol] + 0.000223 Heme O C49H56FeN4O5 [cytosol] + 0.126289 L-Histidine [cytosol] + 0.244551 L-Isoleucine [cytosol] + 0.158509 Potassium [cytosol] + 0.628769 L-Leucine [cytosol] + 0.000223 Lipoate (protein bound) [cytosol] + 0.008696 Lipopolysacharide LPS from P putida KT2440 [extracellular space] + 0.180336 L-Lysine [cytosol] + 3.1e-05 Malonyl CoA C24H33N7O19P3S [cytosol] + 0.122008 L-Methionine [cytosol] + 0.007044 Magnesium [cytosol] + 0.000223 5,10-Methylenetetrahydrofolate [cytosol] + 0.002817 Manganese [cytosol] + 0.002817 Molybdate [cytosol] + 0.000223 Molybdopterin guanine dinucleotide [cytosol] + 0.001979 Two linked disacharide tripeptide murein units (uncrosslinked, middle of chain) [periplasm] + 0.000326 Two disacharide linked murein units, tripeptide crosslinked tetrapeptide (A2pm->D-ala) (middle of chain) [periplasm] + 0.007917 Two linked disacharide tetrapeptide murein units (uncrosslinked, middle of chain) [periplasm] + 0.002941 Two disacharide linked murein units, tetrapeptide corsslinked tetrapeptide (A2pm->D-ala) (middle of chain) [periplasm] + 6.6e-05 Three disacharide linked murein units (tetrapeptide crosslinked tetrapeptide (A2pm->D-ala) & tetrapeptide corsslinked tetrapeptide (A2pm->D-ala)) (middle of chain) [periplasm] + 0.003522 Sodium [cytosol] + 0.001786 NAD+ [cytosol] + 4.4e-05 NADH [cytosol] + 0.000111 NADP+ [cytosol] + 0.000335 NADPH [cytosol] + 0.010567 Ammonium [cytosol] + 0.002817 Nickel [cytosol] + 0.000251 Phosphatidylethanolamine (ditetradecanoyl, n-C14:0) [cytosol] + 0.007882 Phosphatidylethanolamine (dihexadecanoyl, n-C16:0) [cytosol] + 0.039155 Phosphatidylethanolamine (dihexadec-9enoyl, n-C16:1) [cytosol] + 0.002622 Phosphatidylethanolamine (dioctadecanoyl, n-C18:0) [cytosol] + 0.017845 Phosphatidylethanolamine (dioctadec-11-enoyl, n-C18:1) [cytosol] + 0.000138 Phosphatidylglycerol (ditetradecanoyl, n-C14:0) [cytosol] + 0.004354 Phosphatidylglycerol (dihexadecanoyl, n-C16:0) [cytosol] + 0.021632 Phosphatidylglycerol (dihexadec-9-enoyl, n-C16:1) [cytosol] + 0.001449 Phosphatidylglycerol (dioctadecanoyl, n-C18:0) [cytosol] + 0.009859 Phosphatidylglycerol (dioctadec-11-enoyl, n-C18:1) [cytosol] + 0.191038 L-Phenylalanine [cytosol] + 0.000223 Protoheme C34H30FeN4O4 [cytosol] + 0.000223 Reduced pyrroloquinoline-quinone [cytosol] + 0.26328 L-Proline [cytosol] + 0.03327 Putrescine [cytosol] + 0.000223 Pyridoxal 5'-phosphate [cytosol] + 0.000223 Pyoverdine P putida specific [extracellular space] + 0.000223 Ubiquinol-8 [cytosol] + 0.000223 Riboflavin C17H20N4O6 [cytosol] + 0.301274 L-Serine [cytosol] + 0.000223 Siroheme C42H36FeN4O16 [cytosol] + 0.003522 Sulfate [cytosol] + 9.8e-05 Succinyl-CoA [cytosol] + 0.000223 5,6,7,8-Tetrahydrofolate [cytosol] + 0.000223 Tetrahydromonapterin [cytosol] + 0.000223 Thiamine diphosphate [cytosol] + 0.256324 L-Threonine [cytosol] + 0.077592 L-Tryptophan [cytosol] + 0.135921 L-Tyrosine [cytosol] + 5.5e-05 Undecaprenyl diphosphate [cytosol] + 0.143215 UTP C9H11N2O15P3 [cytosol] + 0.389034 L-Valine [cytosol] + 0.002817 Zinc [cytosol] -> 46.7502 ADP C10H12N5O10P2 [cytosol] + 46.7502 H+ [cytosol] + 46.7467 Phosphate [cytosol] + 0.73868 Diphosphate [cytosol]

2. Nucleoside-triphosphatase (ATP), EC 3.6.1.15, 3.6.1.3, 3.6.1.5
   ATP C10H12N5O13P3 + H2O -> ADP C10H12N5O10P2 + H+ + Phosphate  (cytosol)
   Genes: PP_4903

3. ATP maintenance requirement, EC 3.6.1.15, 3.6.1.3, 3.6.1.5
   ATP C10H12N5O13P3 + H2O -> ADP C10H12N5O10P2 + H+ + Phosphate  (cytosol)